D-Glutamine and D-glutamate metabolism in an organism or community that the file does not name
Subsystem of Model Exported from COBRA Toolbox (jensenlab/BacterAI), a genome-scale metabolic model of an organism or community that the file does not name. It holds 3 reactions and 3 genes.
The model file names no subsystems; reactions are grouped by the subsystem or pathway that their identifiers have in BiGG, VMH, KEGG or MetaCyc, so a group may be only a fragment of its pathway.

reaction | equation | compartment | EC | gene rule | PMID
L-Glutamate racemase | L-Glutamate ⇌ D-Glutamate | cytosol | 5.1.1.3 | SMU_1718 | -
UDP-N-acetylmuramoyl-L-alanine:D-glutamate ligase(ADP-forming) | ATP + D-Glutamate + UDP-N-acetylmuramoyl-L-alanine → ADP + Phosphate + H+ + UDP-N-acetylmuramoyl-L-alanyl-D-glutamate | cytosol | 6.3.2.9 | SMU_548 | -
UDP-N-acetylmuramate:L-alanine ligase (ADP-forming) | ATP + L-Alanine + UDP-MurNAc → ADP + Phosphate + H+ + UDP-N-acetylmuramoyl-L-alanine | cytosol | 6.3.2.8 | SMU_1731 | -